# C5-Branched dibasic acid metabolism - Klebsiella pneumoniae CG43
KEGG pathway kpi00660
Organism: Klebsiella pneumoniae CG43 (Prokaryotes > Bacteria > Enterobacteria > Klebsiella)
Derived from the reference map by orthology, which does not show that the pathway is active here.
Class: Metabolism > Carbohydrate metabolism

Isoleucine biosynthesis, pyruvate => 2-oxobutanoate (module M00535, partly present)
(1) Pyruvate => (R)-2-Methylmalate. Reaction R07399. No gene is listed for this step.
(2) (R)-2-Methylmalate <=> 2-Methylmaleate. (R)-2-Methylmalate <=> 2-Methylmaleate + H2O (R03896, EC 4.2.1.35). Catalysed by 3-isopropylmalate/(R)-2-methylmalate dehydratase large subunit: D364_00340; 3-isopropylmalate/(R)-2-methylmalate dehydratase small subunit: leuD (D364_00335).
(3) 2-Methylmaleate <=> D-erythro-3-Methylmalate. 2-Methylmaleate + H2O <=> D-erythro-3-Methylmalate (R03898, EC 4.2.1.35). Catalysed by 3-isopropylmalate/(R)-2-methylmalate dehydratase large subunit: D364_00340; 3-isopropylmalate/(R)-2-methylmalate dehydratase small subunit: leuD.
(4) D-erythro-3-Methylmalate <=> 2-Oxobutanoate. 2-Oxobutanoate + CO2 + NADH + H+ <=> D-erythro-3-Methylmalate + NAD+ (R00994, EC 1.1.1.85). Catalysed by 3-isopropylmalate dehydrogenase: D364_00345.

Further reactions
- Pyruvate => Parapyruvate. Parapyruvate <=> 2 Pyruvate (R00008, EC 4.1.3.17). Catalysed by 4-hydroxy-4-methyl-2-oxoglutarate aldolase: D364_20695.
- Pyruvate => (S)-2-Acetolactate. (S)-2-Acetolactate + CO2 <=> 2 Pyruvate (R00226, EC 2.2.1.6). Catalysed by acetolactate synthase I/II/III large subunit: D364_00365, D364_10580, D364_15725, D364_17295, D364_20825, D364_21740; acetolactate synthase I/III small subunit: ilvH (D364_00370), D364_20820; acetolactate synthase II small subunit: ilvM (D364_21745).
- (S)-2-Acetolactate => (R)-Acetoin. (S)-2-Acetolactate <=> (R)-Acetoin + CO2 (R02948, EC 4.1.1.5). Catalysed by acetolactate decarboxylase: D364_10575.
- Itaconate <=> Itaconyl-CoA. ATP + Itaconate + CoA <=> ADP + Orthophosphate + Itaconyl-CoA (R02404, EC 6.2.1.5). Catalysed by succinyl-CoA synthetase alpha subunit: D364_03850; succinyl-CoA synthetase beta subunit: sucC (D364_03845).
